MetaCyc:L-Ndelta-acetylornithine biosynthesis in Arabidopsis thaliana
Subsystem of Model Exported from COBRA Toolbox (emilpaulitz/PCM), a genome-scale metabolic model of Arabidopsis thaliana. It holds 5 reactions and 4 genes.

1. ATP:L-glutamate 5-phosphotransferase, EC 2.7.2.11
   Adenosine 5-triphosphate + Glutamate + 2 H+, proton → Adenosine 5-diphosphate + L-gamma-glutamyl  (chloroplast)
   Rhea 14877, 14878; KEGG R00239; MetaNetX MNXR100277

2. L-glutamate-5-semialdehyde:NADP+ 5-oxidoreductase (phosphorylating), EC 1.2.1.41
   Nicotinamide adenine dinucleotide phosphate - reduced + L-gamma-glutamyl → Nicotinamide adenine dinucleotide phosphate + Orthophosphate + H+, proton + L-glutamic  (chloroplast)
   Rhea 19541, 19542; KEGG R03313; MetaNetX MNXR99896

3. (spontaneous)
   L-glutamic ⇌ H2O, water + H+, proton + (S)-1-pyrroline-5-carboxylate  (chloroplast)
   Rhea 28234, 28235; KEGG R03314; MetaNetX MNXR153703

4. L-arginine amidinohydrolase, EC 3.5.3.1
   H2O, water + L-Arginine ⇌ L-Ornithine + Urea  (chloroplast)
   Genes: ARGAH2
   Rhea 20569, 20570; KEGG R00551; MetaNetX MNXR95945
   Note: Imported from aragem model, gpr from Uniprot

5. L-ornithine:2-oxo-acid aminotransferase, EC 2.6.1.13
   alpha-Ketoglutarate, 2-Oxoglutarate + L-Ornithine + H+, proton ⇌ Glutamate + L-glutamic  (chloroplast)
   Genes: GRMZM2G119583_T02.CDS or GRMZM2G119583_T01.CDS or GRMZM2G005973_T01.CDS
   Rhea 25160, 25161; KEGG R00667; MetaNetX MNXR102220
   Note: Evidence and GPR from Uniprot or BRENDA

Genes: ARGAH2, GRMZM2G119583_T02.CDS, GRMZM2G119583_T01.CDS, GRMZM2G005973_T01.CDS